# Tryptophan metabolism - Pseudomonas fluorescens UK4
KEGG pathway pfn00380
Organism: Pseudomonas fluorescens UK4 (Prokaryotes > Bacteria > other Gammaproteobacteria > Pseudomonas)
Derived from the reference map by orthology, which does not show that the pathway is active here.
Class: Metabolism > Amino acid metabolism

Reactions
- L-Tryptophan => L-Formylkynurenine. L-Tryptophan + Oxygen <=> L-Formylkynurenine (R00678, EC 1.13.11.11). Catalysed by tryptophan 2,3-dioxygenase: HZ99_03145.
- 3-Hydroxy-L-kynurenine => 3-Hydroxyanthranilate. 3-Hydroxy-L-kynurenine + H2O <=> 3-Hydroxyanthranilate + L-Alanine (R02668, EC 3.7.1.3). Catalysed by kynureninase: HZ99_03140.
- 3-Hydroxyanthranilate => Cinnavalininate. 2 3-Hydroxyanthranilate + 4 Oxygen <=> Cinnavalininate + 2 Superoxide + 2 Hydrogen peroxide + 2 H+ (R02670, EC 1.11.1.6). Catalysed by catalase: HZ99_03495, HZ99_13110, HZ99_14305, HZ99_26490.
- Indole-3-acetaldehyde => Indole-3-acetate. Indole-3-acetaldehyde + NAD+ + H2O <=> Indole-3-acetate + NADH + H+ (R02678, EC 1.2.1.3). Catalysed by aldehyde dehydrogenase (NAD+): HZ99_00025, HZ99_07115, HZ99_13805.
- (Indol-3-yl)acetamide => Indole-3-acetate. (Indol-3-yl)acetamide + H2O <=> Indole-3-acetate + Ammonia (R03096, EC 3.5.1.4). Catalysed by amidase: HZ99_06845, HZ99_16575, HZ99_24700.
- 3-Indoleacetonitrile => Indole-3-acetate. 3-Indoleacetonitrile + 2 H2O <=> Indole-3-acetate + Ammonia (R03093, EC 3.5.5.1). Catalysed by nitrilase: HZ99_03125, HZ99_07185.
- L-Formylkynurenine => Formylanthranilate. L-Formylkynurenine + H2O <=> Formylanthranilate + L-Alanine (R03936, EC 3.7.1.3). Catalysed by kynureninase: HZ99_03140.
- L-Kynurenine => Anthranilate. L-Kynurenine + H2O <=> Anthranilate + L-Alanine (R00987, EC 3.7.1.3). Catalysed by kynureninase: HZ99_03140.
- 2-Oxoadipate => Glutaryl-CoA. 2-Oxoadipate + CoA + NAD+ <=> Glutaryl-CoA + CO2 + NADH + H+ (R01933, EC 1.2.1.-). Catalysed by dihydrolipoyl dehydrogenase: HZ99_06325, HZ99_26240; 2-oxoglutarate dehydrogenase E2 component (dihydrolipoamide succinyltransferase): HZ99_26235.
- Glutaryl-CoA => Crotonoyl-CoA. Glutaryl-CoA + Electron-transferring flavoprotein <=> Crotonoyl-CoA + Reduced electron-transferring flavoprotein + CO2 (R02488, EC 1.3.8.6). Catalysed by glutaryl-CoA dehydrogenase: HZ99_18390.
- Crotonoyl-CoA => (S)-3-Hydroxybutanoyl-CoA. (S)-3-Hydroxybutanoyl-CoA <=> Crotonoyl-CoA + H2O (R03026, EC 4.2.1.17). Catalysed by enoyl-CoA hydratase: HZ99_02645, HZ99_03310; 3-hydroxyacyl-CoA dehydrogenase / enoyl-CoA hydratase / 3-hydroxybutyryl-CoA epimerase: HZ99_08955; 3-hydroxyacyl-CoA dehydrogenase / enoyl-CoA hydratase / 3-hydroxybutyryl-CoA epimerase / enoyl-CoA isomerase: fadB (HZ99_08155).
- (S)-3-Hydroxybutanoyl-CoA => Acetoacetyl-CoA. (S)-3-Hydroxybutanoyl-CoA + NAD+ <=> Acetoacetyl-CoA + NADH + H+ (R01975, EC 1.1.1.35). Catalysed by 3-hydroxyacyl-CoA dehydrogenase / enoyl-CoA hydratase / 3-hydroxybutyryl-CoA epimerase: HZ99_08955; 3-hydroxyacyl-CoA dehydrogenase / enoyl-CoA hydratase / 3-hydroxybutyryl-CoA epimerase / enoyl-CoA isomerase: fadB.
- Acetoacetyl-CoA => Acetyl-CoA. 2 Acetyl-CoA <=> CoA + Acetoacetyl-CoA (R00238, EC 2.3.1.9). Catalysed by acetyl-CoA C-acetyltransferase: HZ99_00995, HZ99_02635, HZ99_06495, HZ99_08960, HZ99_21300.
- 5-Hydroxyindoleacetaldehyde => 5-Hydroxyindoleacetate. 5-Hydroxyindoleacetaldehyde + NAD+ + H2O <=> 5-Hydroxyindoleacetate + H+ + NADH (R04903, EC 1.2.1.3). Catalysed by aldehyde dehydrogenase (NAD+): HZ99_00025, HZ99_07115, HZ99_13805.
